Organism: Mus musculus
Category: Metabolic

Summary:
A triglyceride (TG, triacylglycerol, TAG, or triacylglyceride) is an ester derived from glycerol and three fatty acids. Triglycerides are the main constituents of body fat in humans and other animals, as well as vegetable fat. They are also present in the blood to enable the bidirectional transference of adipose fat and blood glucose from the liver, and are a major component of human skin oils (Wikipedia). De novo biosynthesis of triglycerides is also known as the phosphatidic acid pathway, and it is mainly associated with the liver and adipose tissue. All membrane-localized enzymes are coloured dark green in the image. First, dihydroxyacetone phosphate (or glycerone phosphate) from glycolysis is used by the cytosolic enzyme glycerol-3-phosphate dehydrogenase [NAD(+)] to synthesize sn-glycerol 3-phosphate. Second, the mitochondrial outer membrane enzyme glycerol-3-phosphate acyltransferase esterifies an acyl-group to the sn-1 position of sn-glycerol 3-phosphate to form 1-acyl-sn-glycerol 3-phosphate (lysophosphatidic acid or LPA). The next three steps are localized to the endoplasmic reticulum membrane. The enzyme 1-acyl-sn-glycerol-3-phosphate acyltransferase converts LPA into phosphatidic acid (1,2-diacyl-sn-glycerol 3-phosphate) by esterifying an acyl-group to the sn-2 position of the glycerol backbone. Next, magnesium-dependent phosphatidate phosphatase catalyzes the conversion of phosphatidic acid into diacylglycerol. Last, the enzyme diacylglycerol O-acyltransferase synthesizes triacylglycerol from diacylglycerol and a fatty acyl-CoA.

Reactions and transport:
1. NADH + Dihydroxyacetone phosphate + Hydrogen Ion => NAD + Glycerol 3-phosphate; enzyme: Glycerol-3-phosphate dehydrogenase [NAD(+)], cytoplasmic (Gpd1)
2. Anteisoheneicosanoyl-CoA + Glycerol 3-phosphate => Coenzyme A + LPA(a-21:0/0:0); enzyme: Glycerol-3-phosphate acyltransferase 1, mitochondrial (Gpam)
3. Transport: LPA(a-21:0/0:0) [Mitochondrial Outer Membrane] => LPA(a-21:0/0:0) [Endoplasmic Reticulum Membrane]
4. Isododecanoyl-CoA + LPA(a-21:0/0:0) => Coenzyme A + PA(a-21:0/i-12:0); enzyme: 1-acyl-sn-glycerol-3-phosphate acyltransferase beta (Agpat2)
5. Water + PA(a-21:0/i-12:0) => DG(a-21:0/i-12:0/0:0) + Phosphate; enzyme: Phosphatidate phosphatase LPIN1 (Lpin1)
6. DG(a-21:0/i-12:0/0:0) + Isoeicosanoyl-CoA => Coenzyme A + TG(a-21:0/i-12:0/i-20:0); enzyme: Diacylglycerol O-acyltransferase 1 (Dgat1)

Linked pathways:
Glycolysis via Dihydroxyacetone phosphate

Proteins:
Diacylglycerol O-acyltransferase 1 (Dgat1, Q9Z2A7); Glycerol-3-phosphate acyltransferase 1, mitochondrial (Gpam, Q61586); Phosphatidate phosphatase LPIN1 (Lpin1, Q91ZP3); 1-acyl-sn-glycerol-3-phosphate acyltransferase beta (Agpat2, Q8K3K7); Glycerol-3-phosphate dehydrogenase [NAD(+)], cytoplasmic (Gpd1, P13707)

Metabolites:
Anteisoheneicosanoyl-CoA; Coenzyme A; DG(a-21:0/i-12:0/0:0); Dihydroxyacetone phosphate; Glycerol 3-phosphate; Hydrogen Ion; Isododecanoyl-CoA; Isoeicosanoyl-CoA; LPA(a-21:0/0:0); NAD; NADH; PA(a-21:0/i-12:0); Phosphate; TG(a-21:0/i-12:0/i-20:0); Water

Pathway: De Novo Triacylglycerol Biosynthesis TG(a-21:0/i-12:0/i-20:0) (SMP0103284, PW104324)